One subsystem of AGORA2 Enterococcus faecalis TX0109, a genome-scale metabolic model of Enterococcus faecalis TX0109, version 2.01: 13 reactions and 17 genes.

1. aspartate kinase, irreversible
   L-aspartate + ATP -> 4-Phospho-L-aspartate + ADP  (cytosol)
   Genes: 749502.3.1976.peg

2. aspartate-semialdehyde dehydrogenase, EC 1.2.1.11
   L-Aspartate 4-semialdehyde + NADP+ + phosphate <-> 4-Phospho-L-aspartate + H+ + NADPH  (cytosol)
   Genes: 749502.3.1759_2.peg

3. choline dehydrogenase, EC 1.1.1.-, 1.1.1.1
   Choline + NAD+ -> betaine aldehyde + H+ + NADH  (cytosol)
   Genes: WP_002388614.1 or WP_002378260.1 or HMPREF9505_RS10355 or HMPREF9505_RS04690 or HMPREF9505_RS15755

4. L-Serine hydro-lyase (adding homocysteine)
   Hydrogen sulfide + L-serine -> L-cysteine + H2O  (cytosol)
   Genes: HMPREF9505_RS13595

5. glycine cleavage complex, EC 2.1.2.10
   S-Aminomethyldihydrolipoylprotein + 5,6,7,8-Tetrahydrofolate -> Dihydrolipolprotein + 5,10-Methylenetetrahydrofolate + Ammonium  (cytosol)
   Genes: (unknown gene and HMPREF9505_RS08665) or (WP_002374681.1 or HMPREF9505_RS16455)

6. glycine-cleavage complex, EC 1.8.1.4
   Dihydrolipolprotein + NAD+ -> H+ + Lipoylprotein + NADH  (cytosol)
   Genes: (unknown gene and HMPREF9505_RS08665) or (unknown gene and HMPREF9505_RS08665 and unknown gene)

7. glycine hydroxymethyltransferase
   L-serine + 5,6,7,8-Tetrahydrofolate -> Glycine + H2O + 5,10-Methylenetetrahydrofolate  (cytosol)
   Genes: 749502.3.998.peg

8. homoserine dehydrogenase (NADH), EC 1.1.1.3
   L-homoserine + NAD+ <-> L-Aspartate 4-semialdehyde + H+ + NADH  (cytosol)
   Genes: 749502.3.1075.peg

9. homoserine dehydrogenase (NADPH), EC 1.1.1.3
   L-homoserine + NADP+ <-> L-Aspartate 4-semialdehyde + H+ + NADPH  (cytosol)
   Genes: 749502.3.1075.peg

10. homoserine kinase, EC 2.7.1.39
   ATP + L-homoserine -> ADP + H+ + O-phosphonato-L-homoserine(2-)  (cytosol)
   Genes: 749502.3.1077_6.peg

11. Threonine Synthase, EC 4.2.3.1
   H2O + O-phosphonato-L-homoserine(2-) -> phosphate + L-threonine  (cytosol)
   Genes: 749502.3.1076.peg

12. 3-Phospho-D-glycerateNAD+ 2-oxidoreductase, EC 1.1.1.95
   3-Phospho-D-glycerate + NAD+ <-> 3-phosphonatooxypyruvate(3-) + H+ + NADH  (cytosol)
   Genes: 749502.3.2131.peg

13. serine-pyruvate aminotransferase, EC 2.6.1.51
   Pyruvate + L-serine <-> L-alanine + 3-hydroxypyruvate  (cytosol)
   Genes: HMPREF9505_RS07335 and HMPREF9505_RS07335

Subsystem: Glycine, serine, alanine, and threonine metabolism